Folate biosynthesis - Chryseobacterium sp. 3008163
KEGG pathway chrs00790
Organism: Chryseobacterium sp. 3008163 (Prokaryotes > Bacteria > Bacteroidota > Chryseobacterium)
Projected from a reference pathway through KEGG orthologs, so not all of it need apply to this organism.
Only part of this genome's gene assignments is listed here.
Class: Metabolism > Metabolism of cofactors and vitamins

Tetrahydrofolate biosynthesis, GTP => THF (module M00126, partly present)
(1) GTP => Formamidopyrimidine nucleoside triphosphate. GTP + H2O <=> Formamidopyrimidine nucleoside triphosphate (R00428, EC 3.5.4.16). Catalysed by GTP cyclohydrolase IA: folE (EAG08_08515).
(2) Formamidopyrimidine nucleoside triphosphate => 2,5-Diaminopyrimidine nucleoside triphosphate. Formamidopyrimidine nucleoside triphosphate + H2O <=> 2,5-Diaminopyrimidine nucleoside triphosphate + Formate (R05046, EC 3.5.4.16). Catalysed by GTP cyclohydrolase IA: folE.
(3) 2,5-Diaminopyrimidine nucleoside triphosphate <=> 2,5-Diamino-6-(5'-triphosphoryl-3',4'-trihydroxy-2'-oxopentyl)-amino-4-oxopyrimidine (R05048, EC 3.5.4.16). Catalysed by GTP cyclohydrolase IA: folE.
(4) 2,5-Diamino-6-(5'-triphosphoryl-3',4'-trihydroxy-2'-oxopentyl)-amino-4-oxopyrimidine => 7,8-Dihydroneopterin 3'-triphosphate. 7,8-Dihydroneopterin 3'-triphosphate + H2O <=> 2,5-Diamino-6-(5'-triphosphoryl-3',4'-trihydroxy-2'-oxopentyl)-amino-4-oxopyrimidine (R04639, EC 3.5.4.16). Catalysed by GTP cyclohydrolase IA: folE.
(5) 7,8-Dihydroneopterin 3'-triphosphate => Dihydroneopterin phosphate. Reaction R04638.
(6) Dihydroneopterin phosphate => 7,8-Dihydroneopterin. Reaction R04621.
- Alternative to steps 5-6: 7,8-Dihydroneopterin 3'-triphosphate => 7,8-Dihydroneopterin. 7,8-Dihydroneopterin 3'-triphosphate + 3 H2O <=> 7,8-Dihydroneopterin + 3 Orthophosphate (R04620, EC 3.1.3.1). Catalysed by alkaline phosphatase: EAG08_17490.
(7) 7,8-Dihydroneopterin => 6-(Hydroxymethyl)-7,8-dihydropterin. 7,8-Dihydroneopterin <=> Glycolaldehyde + 6-(Hydroxymethyl)-7,8-dihydropterin (R03504, EC 4.1.2.25). Catalysed by 7,8-dihydroneopterin aldolase/epimerase/oxygenase: folB (EAG08_07430).
(8) 6-(Hydroxymethyl)-7,8-dihydropterin => 6-Hydroxymethyl-7,8-dihydropterin diphosphate. ATP + 6-(Hydroxymethyl)-7,8-dihydropterin <=> AMP + 6-Hydroxymethyl-7,8-dihydropterin diphosphate (R03503, EC 2.7.6.3). Catalysed by 2-amino-4-hydroxy-6-hydroxymethyldihydropteridine diphosphokinase: folK (EAG08_07255).
(9) From the product of step 7: 6-(Hydroxymethyl)-7,8-dihydropterin => Dihydropteroate. 6-(Hydroxymethyl)-7,8-dihydropterin + 4-Aminobenzoate <=> Dihydropteroate + H2O (R03066, EC 2.5.1.15). Catalysed by dihydropteroate synthase: folP (EAG08_17985).
(10) From the product of step 8: 6-Hydroxymethyl-7,8-dihydropterin diphosphate => Dihydropteroate. 6-Hydroxymethyl-7,8-dihydropterin diphosphate + 4-Aminobenzoate <=> Diphosphate + Dihydropteroate (R03067, EC 2.5.1.15). Catalysed by dihydropteroate synthase: folP.
(11) Dihydropteroate => Dihydrofolate. Reaction R02237.
(12) Dihydrofolate <=> Tetrahydrofolate. Tetrahydrofolate + NAD+ <=> Dihydrofolate + NADH + H+ (R00936, EC 1.5.1.3). Catalysed by dihydrofolate reductase: EAG08_14750. Alternatively: Tetrahydrofolate + NADP+ <=> Dihydrofolate + NADPH + H+ (R00939, EC 1.5.1.3). Catalysed by dihydrofolate reductase: EAG08_14750.

PreQ1 biosynthesis, GTP => 7-Aminomethyl-7-deazaguanine (module M00988, partly present)
(1) GTP => Formamidopyrimidine nucleoside triphosphate. Reaction R00428 (folE), as in step 1 of module M00126.
(2) Formamidopyrimidine nucleoside triphosphate => 2,5-Diaminopyrimidine nucleoside triphosphate. Reaction R05046 (folE), as in step 2 of module M00126.
(3) 2,5-Diaminopyrimidine nucleoside triphosphate => 2,5-Diamino-6-(5'-triphosphoryl-3',4'-trihydroxy-2'-oxopentyl)-amino-4-oxopyrimidine. Reaction R05048 (folE), as in step 3 of module M00126.
(4) 2,5-Diamino-6-(5'-triphosphoryl-3',4'-trihydroxy-2'-oxopentyl)-amino-4-oxopyrimidine => 7,8-Dihydroneopterin 3'-triphosphate. Reaction R04639 (folE), as in step 4 of module M00126.
(5) 7,8-Dihydroneopterin 3'-triphosphate => 6-Carboxy-5,6,7,8-tetrahydropterin. 7,8-Dihydroneopterin 3'-triphosphate + H2O <=> 6-Carboxy-5,6,7,8-tetrahydropterin + Acetaldehyde + Triphosphate (R09959, EC 4.1.2.50). Catalysed by 6-pyruvoyltetrahydropterin/6-carboxytetrahydropterin synthase: EAG08_15015.
(6) 6-Carboxy-5,6,7,8-tetrahydropterin => 7-Carboxy-7-carbaguanine. 6-Carboxy-5,6,7,8-tetrahydropterin <=> 7-Carboxy-7-carbaguanine + Ammonia (R10002, EC 4.3.99.3). Catalysed by 7-carboxy-7-deazaguanine synthase: EAG08_12510.
(7) 7-Carboxy-7-carbaguanine => 7-Cyano-7-carbaguanine. Reaction R09978.
(8) 7-Cyano-7-carbaguanine => 7-Aminomethyl-7-carbaguanine. Reaction R07605.

Molybdenum cofactor biosynthesis, GTP => molybdenum cofactor (module M00880, partly present)
(1) GTP => (8S)-3',8-Cyclo-7,8-dihydroguanosine 5'-triphosphate. GTP + S-Adenosyl-L-methionine + Reduced acceptor <=> (8S)-3',8-Cyclo-7,8-dihydroguanosine 5'-triphosphate + 5'-Deoxyadenosine + L-Methionine + Acceptor (R09394, EC 4.1.99.22). Catalysed by GTP 3',8-cyclase: moaA (EAG08_01395).
(2) (8S)-3',8-Cyclo-7,8-dihydroguanosine 5'-triphosphate => Precursor Z. (8S)-3',8-Cyclo-7,8-dihydroguanosine 5'-triphosphate + H2O <=> Precursor Z + Diphosphate (R11372, EC 4.6.1.17). Catalysed by cyclic pyranopterin monophosphate synthase: EAG08_01345.
(3) Precursor Z => Molybdopterin. Precursor Z + 2 Thiocarboxy-[sulfur-carrier protein] <=> Molybdopterin + 2 Sulfur-carrier protein (R09395, EC 2.8.1.12). Catalysed by molybdopterin synthase catalytic subunit: EAG08_01350.
(4) Molybdopterin => Adenylated molybdopterin. Reaction R09726.
(5) Adenylated molybdopterin => Molybdoenzyme molybdenum cofactor. Adenylated molybdopterin + Molybdate <=> Molybdoenzyme molybdenum cofactor + AMP + H2O (R09735, EC 2.10.1.1). Catalysed by molybdopterin molybdotransferase: EAG08_01380.

Further reactions
- GTP => 2,5-Diamino-6-(5-phospho-D-ribosylamino)pyrimidin-4(3H)-one. GTP + 4 H2O <=> Formate + 2,5-Diamino-6-(5-phospho-D-ribosylamino)pyrimidin-4(3H)-one + 2 Orthophosphate (R00425, EC 3.5.4.25). Catalysed by GTP cyclohydrolase II: ribA (EAG08_03740), ribA (EAG08_08425); 3,4-dihydroxy 2-butanone 4-phosphate synthase / GTP cyclohydrolase II: ribB (EAG08_07280).
- 7,8-Dihydroneopterin 3'-triphosphate => 6-Pyruvoyltetrahydropterin. 7,8-Dihydroneopterin 3'-triphosphate <=> 6-Pyruvoyltetrahydropterin + Triphosphate (R04286, EC 4.2.3.12). Catalysed by 6-pyruvoyltetrahydropterin/6-carboxytetrahydropterin synthase: EAG08_15015.
- 7,8-Dihydroneopterin => 7,8-Dihydroxanthopterin. 7,8-Dihydroneopterin + Oxygen <=> 7,8-Dihydroxanthopterin + Formate + Glycolaldehyde (R11037, EC 1.13.11.81). Catalysed by 7,8-dihydroneopterin aldolase/epimerase/oxygenase: folB.
- 7,8-Dihydroneopterin <=> 7,8-Dihydromonapterin (R11073, EC 5.1.99.8). Catalysed by 7,8-dihydroneopterin aldolase/epimerase/oxygenase: folB.
- Dihydrofolate <=> Folate. Dihydrofolate + NAD+ <=> Folate + NADH + H+ (R02235, EC 1.5.1.3). Catalysed by dihydrofolate reductase: EAG08_14750.
- Folate => Tetrahydrofolate. Tetrahydrofolate + 2 NAD+ <=> Folate + 2 NADH + 2 H+ (R00937, EC 1.5.1.3). Catalysed by dihydrofolate reductase: EAG08_14750.
- Folate => Tetrahydrofolate. Tetrahydrofolate + 2 NADP+ <=> Folate + 2 NADPH + 2 H+ (R00940, EC 1.5.1.3). Catalysed by dihydrofolate reductase: EAG08_14750.
- Dihydrofolate <=> Folate. Dihydrofolate + NADP+ <=> Folate + NADPH + H+ (R02236, EC 1.5.1.3). Catalysed by dihydrofolate reductase: EAG08_14750.
- 7,8-Dihydrobiopterin => Tetrahydrobiopterin. Tetrahydrobiopterin + NADP+ <=> 7,8-Dihydrobiopterin + NADPH + H+ (R11765, EC 1.5.1.3). Catalysed by dihydrofolate reductase: EAG08_14750.
- Molybdoenzyme molybdenum cofactor => Guanylyl molybdenum cofactor. Molybdoenzyme molybdenum cofactor + GTP <=> Guanylyl molybdenum cofactor + Diphosphate (R11581, EC 2.7.7.77). Catalysed by molybdenum cofactor guanylyltransferase: EAG08_01370.
- Chorismate => 4-Amino-4-deoxychorismate. Chorismate + L-Glutamine <=> 4-Amino-4-deoxychorismate + L-Glutamate (R01716, EC 2.6.1.85). Catalysed by para-aminobenzoate synthetase component I: EAG08_12045.
- 4-Amino-4-deoxychorismate => 4-Aminobenzoate. 4-Amino-4-deoxychorismate <=> 4-Aminobenzoate + Pyruvate (R05553, EC 4.1.3.38). Catalysed by 4-amino-4-deoxychorismate lyase: EAG08_12040.
